# Cardiolipin Biosynthesis CL(10:0/18:1(9Z)/18:1(11Z)/22:0) (SMP0004957, PW005755)

Organism: Saccharomyces cerevisiae
Category: Metabolite Pathway / Metabolic

## Summary
The biosynthesis of cardiolipin (CL) begins in the endoplasmic reticulum. Glycerone phosphate interacts with an NADPH resulting in the release of NADP and glycerol 3-phosphate. Glycerol 3-phosphate reacts with glycerol-3-phosphate O-acyltransferase resulting in the release of 1-acyl-sn-glycerol 3-phosphate (lysophosphatidic acid or LysoPA). The resulting compound reacts with an acyl-CoA via lysophosphatidate acyltransferase, resulting in the release of a phosphatidic acid (PA or 1,2-diacyl-sn-glycerol 3-phosphate). Phosphatidic acid is transported to the mitochondrial outer membrane. Once in, it gets transported into the mitochondrial inner membrane. The phosphatidic acid reacts with cytidine triphosphate through a phosphatidate cytidyltransferase resulting in the release of a CDP-diacylglycerol (CDP-DG). The resulting compound reacts with a glycerol 3-phosphate through a CDP-diacylglycerol-glycerol-3-phosphate 3-phosphatidyltransferase resulting in the release of cytidine monophosphate and phosphatidylglycerophosphate (PGP). PGP reacts with phosphatidylglycerophosphatase GEP4 resulting in the release of phosphatidylglycerol (PG). PG reacts with a CDP-DG through a cardiolipin synthase resulting in the release of CL and cytidine monophosphate. Cardiolipin remodelling begins with the removal of an acyl chain to form 1-monolysocardiolipin (1-MLCL) via the lipase Cld1p. This is followed by the enzyme Taz1p transferring an acyl chain from a phospholipid (e.g. phosphatidylcholine) to reform cardiolipin.

## Proteins
Glycerol-3-phosphate O-acyltransferase 2 (GPT2, P36148); Glycerol-3-phosphate O-acyltransferase 1 (SCT1, P32784); acyl-CoA:lyso-phospholipid acyltransferase (ALE1, Q08548); Probable 1-acyl-sn-glycerol-3-phosphate acyltransferase (SLC1, P33333); Lipase 4 (TGL4, P36165); Lysophosphatidic acid:oleoyl-CoA acyltransferase 1 (LOA1, Q06508); Lipase 5 (TGL5, Q12043); CDP-diacylglycerol--glycerol-3-phosphate 3-phosphatidyltransferase (PGS1, P25578); Phosphatidate cytidylyltransferase, mitochondrial (TAM41, P53230); Phosphatidylglycerophosphatase GEP4, mitochondrial (GEP4, P38812); Protein UPS1, mitochondrial (UPS1, Q05776); Mitochondrial distribution and morphology protein 34 (MDM34, P53083); Phosphatidate cytidylyltransferase (CDS1, P38221); Mitochondrial distribution and morphology protein 35 (MDM35, O60200); Maintenance of mitochondrial morphology protein 1 (MMM1, P41800); Mitochondrial distribution and morphology protein 10 (MDM10, P18409); Mitochondrial distribution and morphology protein 12 (MDM12, Q92328); Cardiolipin synthase (CMP-forming) (CRD1, Q07560); lipase Cldp1 (CENPK1137D_3078, N1P9W4); transacylase Taz1p (CENPK1137D_1833, N1NWI7)

## Metabolites
(2E)-Hexadecenoyl-CoA; 1-MLCL(0:0/16:0/16:0/16:0); 1-palmitoylglycerol 3-phosphate; 2-MLCL(16:0/16:0/16:0/0:0); CDP-DG(10:0/18:1(9Z)); CDP-DG(18:1(11Z)/22:0); CL(10:0/18:1(9Z)/18:1(11Z)/22:0); Coenzyme A; Cytidine monophosphate; Cytidine triphosphate; Glycerol 3-phosphate; Glycerone phosphate; Hydrogen Ion; NADP; NADPH; PA(10:0/18:1(9Z)); PG(16:0/16:0); PGP(16:0/16:0); Palmityl-CoA; Phosphate; Pyrophosphate; Water

## Reactions and transport
1. Hydrogen Ion + Glycerone phosphate + NADPH => NADP + Glycerol 3-phosphate
2. (2E)-Hexadecenoyl-CoA + Glycerol 3-phosphate => Coenzyme A + 1-palmitoylglycerol 3-phosphate; catalysed by Glycerol-3-phosphate O-acyltransferase (GPT2, SCT1)
3. Palmityl-CoA + 1-palmitoylglycerol 3-phosphate => Coenzyme A + PA(10:0/18:1(9Z)); catalysed by oleoyl-CoA: lysophosphatidate acyltransferase (LOA1, ALE1, TGL4, SLC1, TGL5)
4. Transport: PA(10:0/18:1(9Z)) [Mitochondrial Outer Membrane] => PA(10:0/18:1(9Z)) [Inner Membrane]; transporter: Ups1/Mdm35p heterodimer (UPS1, MDM35)
5. Transport: PA(10:0/18:1(9Z)) [Endoplasmic Reticulum] => PA(10:0/18:1(9Z)) [Mitochondrial Outer Membrane]; transporter: ERMES COMPLEX (MMM1, MDM12, MDM10, MDM34)
6. Cytidine triphosphate + Hydrogen Ion + PA(10:0/18:1(9Z)) => CDP-DG(10:0/18:1(9Z)) + Pyrophosphate; catalysed by Phosphatidate cytidylyltransferase (CDS1, TAM41); EC 2.7.7.41
7. CDP-DG(10:0/18:1(9Z)) + Glycerol 3-phosphate => Cytidine monophosphate + PGP(16:0/16:0) + Hydrogen Ion; catalysed by CDP-diacylglycerol--glycerol-3-phosphate 3-phosphatidyltransferase (PGS1); EC 2.7.8.5
8. Water + PGP(16:0/16:0) => PG(16:0/16:0) + Phosphate; catalysed by Phosphatidylglycerophosphatase GEP4, mitochondrial (GEP4); EC 3.1.3.27
9. PG(16:0/16:0) + CDP-DG(18:1(11Z)/22:0) => Cytidine monophosphate + Hydrogen Ion + CL(10:0/18:1(9Z)/18:1(11Z)/22:0); catalysed by Cardiolipin synthase (CMP-forming) (CRD1); EC 2.7.8.41
10. CL(10:0/18:1(9Z)/18:1(11Z)/22:0) => CL(10:0/18:1(9Z)/18:1(11Z)/22:0) (the change is not specified)
11. CL(10:0/18:1(9Z)/18:1(11Z)/22:0) => 1-MLCL(0:0/16:0/16:0/16:0); catalysed by lipase Cldp1 (CENPK1137D_3078)
12. 1-MLCL(0:0/16:0/16:0/16:0) => 2-MLCL(16:0/16:0/16:0/0:0)
13. 2-MLCL(16:0/16:0/16:0/0:0) => 2-MLCL(16:0/16:0/16:0/0:0) (the change is not specified)
14. 2-MLCL(16:0/16:0/16:0/0:0) => CL(10:0/18:1(9Z)/18:1(11Z)/22:0); catalysed by transacylase Taz1p (CENPK1137D_1833)

## References
PMID 8196651, PMID 7961476, PMID 15210723, PMID 7476212, PMID 8789261, PMID 9169874, PMID 11544256, PMID 8196765, PMID 24374639, PMID 7608137, PMID 1332308, PMID 8972579, PMID 8203164